Exchange and demand reactions in an organism or community that the file does not name
Subsystem of sbicolor_3.1.1 (samseaver/RNASeq_Enzyme_Abundance), a genome-scale metabolic model of an organism or community that the file does not name. It holds 8 reactions.

Boundary reactions, cytosol, both ways: H+; Phosphate; CO2; H2O; NH3; Sulfate; O2; hn.